One subsystem of zebraGEM2_model (sysbiolux/IDARE-QuickStart), a genome-scale metabolic model of an organism or community that the file does not name: 11 reactions and 17 genes.
The model file names no subsystems; reactions are grouped by the subsystem or pathway that their identifiers have in BiGG, VMH, KEGG or MetaCyc, so a group may be only a fragment of its pathway.

- beta-Carotene + O2 -> 2 Retinal c in the cytoplasm. beta-Carotene:oxygen 15,15'-oxidoreductase (bond-cleaving) [cytosol] (EC 1.13.11.63, 1.14.99.36), encoded by bco1l or bco1.
- H2O [cytoplasm] + NAD+ [cytoplasm] + Retinal c [cytoplasm] -> H+ [cytoplasm] + NADH [cytoplasm] + Retn c [membrane]. retinal:NAD+ oxidoreductase [cytosol] (EC 1.2.1.36), encoded by aldh1a2.
- NAD+ + Retinol c <-> H+ + NADH + Retinal c in the cytoplasm. retinol:NAD+ oxidoreductase [cytosol] (EC 1.1.1.1, 1.1.1.105), encoded by adh5.
- Acyl-CoA [cytoplasm] + Retinol c [cytoplasm] -> CoA [cytoplasm] + Retinyl ester [membrane]. Acyl-CoA:retinol O-acyltransferase [endoplasmic reticulum membrane], encoded by dgat1a.
- H2O [cytoplasm] + Retinyl ester [membrane] -> Fatty acid [cytoplasm] + Retinol cis 11 c [cytoplasm]. all-trans-retinyl ester isomerohydrolase [plasma membrane], encoded by rpe65c.
- Phosphatidylcholine [cytoplasm] + Retinol cis 11 c [cytoplasm] -> 1-Lysophosphatidylcholine [membrane] + 11-cis-Retinyl palmitate [cytoplasm]. phosphatidylcholine:retinol O-acyltransferase [endoplasmic reticulum membrane], encoded by lratb or lrata.
- Retinol c <-> Retinol cis 11 c in the cytoplasm. Retinol isomerase [cytosol] (EC 5.2.1.7), no gene assigned.
- NADP+ + Retinol c -> H+ + NADPH + Retinal c in the cytoplasm. retinol: NADP+ oxidoreductase [plasma membrane] (EC 1.1.1.-, 1.1.1.300), encoded by rdh8a or dhrs4 or rdh12 or dhrs3b or rdh10a.
- NADP+ + Retinol cis 11 c -> H+ + NADPH + Retinal 11 cis c in the endoplasmic reticulum lumen. 11-cis-retinol: NADP+ oxidoreductase [endoplasmic reticulum] (EC 1.1.1.-), encoded by si:dkey-23o4.6 or zgc:153441 or si:ch211-107o10.3 or rdh12 or sdr16c5b.
- NADP+ + Retinol 9 cis c -> H+ + NADPH + Retinal cis 9 c in the cytoplasm. short-chain dehydrogenase/reductase (SDR) family protein [plasma membrane] (EC 1.1.1.-), encoded by dhrs4 or rdh12.
- Phosphatidylcholine [Golgi apparatus lumen] + Retinol c [cytoplasm] -> 1-Lysophosphatidylcholine [membrane] + Retinyl ester [membrane]. phosphatidylcholine:retinol O-acyltransferase [endoplasmic reticulum membrane], encoded by lratb or lrata.

Genes: bco1l, bco1, aldh1a2, adh5, dgat1a, rdh8a, dhrs4, rdh12, dhrs3b, rdh10a, si:dkey-23o4.6, zgc:153441, si:ch211-107o10.3, sdr16c5b, lratb, lrata, rpe65c

Subsystem: VITAMIN A METABOLISM